folate polyglutamylation in an organism or community that the file does not name
Subsystem of IAI1 (AuReMe/MeneVal), a genome-scale metabolic model of an organism or community that the file does not name. It holds 5 reactions and 3 genes.

1. bifunctional folylpolyglutamate synthase and dihydrofolate synthase (FOLYLPOLYGLUTAMATESYNTH-RXN)
   ATP + a tetrahydrofolate + L-glutamate → a tetrahydrofolate + ADP + phosphate  (cytosol)
   Genes: ECIAI1_2392

2. Formate:tetrahydrofolate ligase (ADP-forming) (FORMATETHFLIG-RXN)
   formate + a tetrahydrofolate + ATP → an N10-formyltetrahydrofolate + ADP + phosphate  (cytosol)
   Genes: ECIAI1_2152

3. bifunctional folylpolyglutamate synthase and dihydrofolate synthase (FORMYLTHFGLUSYNTH-RXN)
   an N10-formyltetrahydrofolate + L-glutamate + ATP → an N10-formyltetrahydrofolate + ADP + phosphate  (cytosol)
   Genes: ECIAI1_2392

4. serine hydroxymethyltransferase (GLYOHMETRANS-RXN)
   L-serine + a tetrahydrofolate ⇌ a 5,10-methylenetetrahydrofolate + glycine + H2O  (cytosol)
   Genes: ECIAI1_2604

5. bifunctional folylpolyglutamate synthase and dihydrofolate synthase (RXN0-2921)
   a 5,10-methylenetetrahydrofolate + L-glutamate + ATP → a 5,10-methylenetetrahydrofolate + ADP + phosphate  (cytosol)
   Genes: ECIAI1_2392